eciML1515 (ecModels, model), a genome-scale metabolic model of Escherichia coli str. K-12 substr. MG1655: subsystems with one or two reactions
The model file names no subsystems; reactions are grouped by the subsystem or pathway that their identifiers have in BiGG, VMH, KEGG or MetaCyc, so a group may be only a fragment of its pathway.

Nucleotides and nucleic acids
1. Uricase (URIC), EC 1.7.3.3
   O2 + 2 H2O + Urate -> Hydrogen peroxide + CO2 + Allantoin  (cytosol)

Threonine and Lysine Metabolism
1. L-2-amino-3-oxobutanoate decarboxylation (spontaneous) (AOBUTDs), EC 1.1.1.381
   H+ + L-2-Amino-3-oxobutanoate -> Aminoacetone + CO2  (cytosol)
   Genes: none (spontaneous)

Arginine and proline metabolism
1. L-glutamate 5-semialdehyde dehydratase (spontaneous) (G5SADs)
   L-Glutamate 5-semialdehyde -> H+ + 1-Pyrroline-5-carboxylate + H2O  (cytosol)
   Genes: none (spontaneous)

Folate Metabolism
1. Formate-tetrahydrofolate ligase (FTHFLi), EC 6.3.4.3
   ATP + 5,6,7,8-Tetrahydrofolate + Formate -> 10-Formyltetrahydrofolate + ADP + Phosphate  (cytosol)

Biomass and maintenance functions
1. ATP maintenance requirement (ATPM), EC 3.6.1.5, 3.6.3.34, 3.6.3.20, 3.6.3.53, 3.6.3.8, 3.6.3.32, 3.6.4.12, 3.6.3.48, 3.6.3.40, 3.6.3.9, 3.6.3.23, 3.6.3.22, 3.6.3.54, 3.6.3.1, 3.6.1.8, 3.6.3.29, 3.6.3.17, 3.6.3.50, 3.6.3.39, 3.6.3.19, 3.6.3.4, 3.6.3.35, 3.6.3.16, 3.6.4.4, 3.6.3.37, 3.6.4.8, 3.6.3.31, 3.6.3.6, 3.6.4.5, 3.6.3.52, 3.6.3.2, 3.6.3.14, 3.6.3.51, 3.6.3.25, 3.6.3.38, 3.6.3.33, 3.6.3.43, 3.6.4.10, 3.6.4.13, 3.6.3.3, 3.6.3.10, 3.6.3.24, 3.6.3.44, 3.6.3.15, 3.6.3.5, 3.6.1.3, 3.6.1.15, 3.6.4.2, 3.6.4.3, 3.6.3.42, 3.6.3.11, 3.6.3.28, 3.6.3.30, 3.6.4.1, 3.6.4.11, 3.6.3.47, 3.6.4.6, 3.6.3.36, 3.6.3.21, 3.6.3.12, 3.6.3.18, 3.6.3.26, 3.6.3.27, 3.6.3.7, 3.6.4.9, 3.6.4.7, 3.6.3.46, 3.6.3.41, 3.6.3.49
   ATP + H2O -> H+ + ADP + Phosphate  (cytosol)
2. E. coli biomass objective function (iML1515) - WT - with 75.37 GAM estimate (BIOMASS_Ec_iML1515_WT_75p37M)
   0.000223 10-Formyltetrahydrofolate [cytosol] + 0.000223 Pyridoxal 5'-phosphate [cytosol] + 0.000605 Two disacharide linked murein units, tripeptide crosslinked tetrapeptide (A2pm->D-ala) (middle of chain) [periplasm] + 0.246506 L-Threonine [cytosol] + 0.00229 Cardiolipin (tetrahexadec-9-enoyl, n-C16:1) [periplasm] + 0.000223 Adenosylcobalamin [cytosol] + 0.000223 Reduced glutathione [cytosol] + 0.000223 Thiamine diphosphate [cytosol] + 0.000307 Nickel [cytosol] + 0.000658 Manganese [cytosol] + 7e-06 Molybdopterin guanine dinucleotide [cytosol] + 0.000223 Siroheme [cytosol] + 0.209684 L-Serine [cytosol] + 0.129799 CTP [cytosol] + 0.000279 Acetyl-CoA [cytosol] + 0.28742 L-Arginine [cytosol] + 0.234232 L-Aspartate [cytosol] + 0.001345 Two linked disacharide tripeptide murein units (uncrosslinked, middle of chain) [periplasm] + 0.000223 5-Methyltetrahydrofolate [cytosol] + 0.001787 NAD+ [cytosol] + 0.008253 Magnesium [cytosol] + 0.149336 L-Methionine [cytosol] + 0.012379 Ammonium [cytosol] + 0.000223 Chorismate [cytosol] + 0.000324 Zinc [cytosol] + 0.000223 Ubiquinol-8 [cytosol] + 0.133993 L-Tyrosine [cytosol] + 0.088988 L-Cysteine [cytosol] + 0.000223 S-Adenosyl-L-methionine [cytosol] + 0.055234 L-Tryptophan [cytosol] + 0.333448 L-Lysine [cytosol] + 75.5522 ATP [cytosol] + 0.000223 5,6,7,8-Tetrahydrofolate [cytosol] + 0.024805 DTTP [cytosol] + 0.044164 Phosphatidylethanolamine [periplasm] + 0.010599 Phosphatidylglycerol (dihexadecanoyl, n-C16:0) [periplasm] + 0.154187 Glycogen [cytosol] + 0.025612 DCTP [cytosol] + 0.002944 Cardiolipin (tetrahexadecanoyl, n-C16:0) [periplasm] + 0.00118 Cardiolipin (tetraoctadec-11-enoyl, n-C18:1) [periplasm] + 0.008151 Core oligosaccharide lipid A [extracellular space] + 0.017704 Phosphatidylethanolamine (dioctadec-11-enoyl, n-C18:1) [periplasm] + 2.4e-05 Co2+ [cytosol] + 0.140101 UTP [cytosol] + 0.18569 Potassium [cytosol] + 0.006388 Fe2+ [cytosol] + 0.024805 DATP [cytosol] + 0.000112 NADP [cytosol] + 0.255712 L-Glutamate [cytosol] + 0.006744 Spermidine [cytosol] + 0.282306 L-Isoleucine [cytosol] + 0.000223 Heme O [cytosol] + 0.005381 Two linked disacharide tetrapeptide murein units (uncrosslinked, middle of chain) [periplasm] + 0.255712 L-Glutamine [cytosol] + 0.004249 Phosphatidylglycerol (dioctadec-11-enoyl, n-C18:1) [periplasm] + 0.007428 Fe3+ [cytosol] + 7e-06 Molybdopterin cytosine dinucleotide [cytosol] + 0.499149 L-Alanine [cytosol] + 0.180021 L-Phenylalanine [cytosol] + 0.000223 5,10-Methylenetetrahydrofolate [cytosol] + 0.000223 2-Demethylmenaquinol 8 [cytosol] + 0.000674 Copper [cytosol] + 3e-06 Lipoate (protein bound) [cytosol] + 5.5e-05 Undecaprenyl diphosphate [cytosol] + 70.0288 H2O [cytosol] + 0.004952 Calcium [cytosol] + 0.595297 Glycine [cytosol] + 3.1e-05 Malonyl CoA [cytosol] + 0.005448 Two disacharide linked murein units, tetrapeptide corsslinked tetrapeptide (A2pm->D-ala) (middle of chain) [periplasm] + 0.000223 Menaquinol 8 [cytosol] + 0.004952 Chloride [cytosol] + 0.03435 Phosphatidylethanolamine [periplasm] + 0.092056 L-Histidine [cytosol] + 2.5e-05 [2Fe-2S] iron-sulfur cluster [cytosol] + 0.000223 Riboflavin [cytosol] + 0.008244 Phosphatidylglycerol (dihexadec-9-enoyl, n-C16:1) [periplasm] + 0.004126 Sulfate [cytosol] + 0.03327 Putrescine [cytosol] + 0.209121 GTP [cytosol] + 2e-06 Biotin [cytosol] + 0.000223 Protoheme [cytosol] + 0.000335 NADPH [cytosol] + 0.411184 L-Valine [cytosol] + 0.214798 L-Proline [cytosol] + 7e-06 Molybdate [cytosol] + 0.000248 [4Fe-4S] iron-sulfur cluster [cytosol] + 4.5e-05 NADH [cytosol] + 0.000168 Coenzyme A [cytosol] + 0.234232 L-Asparagine [cytosol] + 0.437778 L-Leucine [cytosol] + 0.000223 Enterochelin [cytosol] + 0.000673 Three disacharide linked murein units (tetrapeptide crosslinked tetrapeptide (A2pm->D-ala) & tetrapeptide corsslinked tetrapeptide (A2pm->D-ala)) (middle of chain) [periplasm] + 0.025612 DGTP [cytosol] + 0.000223 FAD [cytosol] + 9.8e-05 Succinyl-CoA [cytosol] -> 75.3772 H+ [cytosol] + 75.3772 ADP [cytosol] + 75.3732 Phosphate [cytosol] + 0.749831 Diphosphate [cytosol]

Valine, leucine, and isoleucine metabolism
1. 2-Oxo-4-methyl-3-carboxypentanoate decarboxylation (OMCDC), EC 1.1.1.85
   H+ + 3-Carboxy-4-methyl-2-oxopentanoate -> 4-Methyl-2-oxopentanoate + CO2  (cytosol)
   Genes: none (spontaneous)

Methylglyoxal Metabolism
1. Aminoacetone:oxygen oxidoreductase(deaminating)(flavin-containing) (AACTOOR), EC 1.4.3.4, 1.4.3.21, 1.4.3.6
   O2 + Aminoacetone + H2O -> Ammonium + Methylglyoxal + Hydrogen peroxide  (cytosol)
2. L-Lactaldehyde:NADP+ 1-oxidoreductase (LALDO3), EC 1.1.1.283, 1.2.1.49
   H+ + Methylglyoxal + NADPH -> L-Lactaldehyde + NADP  (cytosol)

Nitrogen metabolism
1. Oxamate transcarbamoylase (OXAMTC), EC 2.1.3.5
   Phosphate + Oxalureate -> Oxamate + Carbamoyl phosphate  (cytosol)

Purine and Pyrimidine Biosynthesis
1. Fumarate dependent DHORD (DHORDfum), EC 1.3.98.1
   (S)-Dihydroorotate + Fumarate -> Orotate + Succinate  (cytosol)

Alternate Carbon
1. Aconitate isomerase (spontaneous) (ACONIs), EC 5.3.3.7
   Trans-Aconitate -> Cis-Aconitate  (cytosol)
   Genes: none (spontaneous)
2. Aconitate isomerase (spontaneous) (reversible) (ACONIs_REV), EC 5.3.3.7
   Cis-Aconitate -> Trans-Aconitate  (cytosol)
   Genes: none (spontaneous)

Citric Acid Cycle
1. Malate oxidase (MOX), EC 1.1.5.4
   O2 + L-Malate -> Hydrogen peroxide + Oxaloacetate  (cytosol)

Glyoxylate Metabolism
1. Dehydroglycine Hydratase (DHGLYH)
   H+ + Dehydroglycine + H2O -> Glyoxylate + Ammonium  (cytosol)
   Genes: none (spontaneous)